iSyn706 (extrevaro/CYANICA): Nicotinate and nicotinamide metabolism
Organism: an organism or community that the file does not name
9 reactions.

1. L-aspartate oxidase, EC 1.4.3.16
   O2 + L-Aspartate -> H+ + Hydrogen peroxide + Iminoaspartate  (cytoplasm)

2. quinolinate synthase, EC 2.5.1.72
   Iminoaspartate + Dihydroxyacetone phosphate -> 2 H2O + Phosphate + Quinolinate  (cytoplasm)

3. nicotinate-nucleotide diphosphorylase (carboxylating), EC 2.4.2.19
   2 H+ + 5-Phospho-alpha-D-ribose 1-diphosphate + Quinolinate -> CO2 + Diphosphate + Nicotinate D-ribonucleotide  (cytoplasm)

4. nicotinate-nucleotide adenylyltransferase reversible, EC 2.7.7.1, 2.7.7.18
   H+ + ATP + Nicotinate D-ribonucleotide <-> Diphosphate + Deamino-NAD+  (cytoplasm)

5. deamido-NAD+:ammonia ligase (AMP-forming)
   ATP + Ammonium + Deamino-NAD+ -> Diphosphate + AMP + Nicotinamide adenine dinucleotide  (cytoplasm)

6. 5-phospho-alpha-D-ribose 1-diphosphate:nicotinate ligase (ADP, diphosphate-forming)
   Diphosphate + ADP + Phosphate + Nicotinate D-ribonucleotide <-> H2O + H+ + ATP + 5-Phospho-alpha-D-ribose 1-diphosphate + Nicotinate  (cytoplasm)

7. glycerone phosphate:iminosuccinate alkyltransferase (cyclizing)
   2 H2O + Phosphate + Quinolinate <-> Iminoaspartate + Dihydroxyacetone phosphate  (cytoplasm)

8. NAD transhydrogenase, EC 1.6.1.1, 1.6.1.2, 1.6.1.3
   Nicotinamide adenine dinucleotide phosphate - reduced + Nicotinamide adenine dinucleotide -> Nicotinamide adenine dinucleotide phosphate + Nicotinamide adenine dinucleotide - reduced  (cytoplasm)

9. Nicotinamide amidohydrolase
   H2O + Nicotinamide -> Ammonium + Nicotinate  (cytoplasm)